Redox Metabolism in an organism or community that the file does not name
Subsystem of pcyn (Chenmengpin/computational-biology), a genome-scale metabolic model of an organism or community that the file does not name. It holds 27 reactions and 21 genes.

1. superoxidedismutase (SPODM), EC 1.15.1.1
   2 H+ + 2 Superoxideanion -> Hydrogenperoxide + O2  (cytosol)
   Genes: PCYB_143340

2. Hydrogenperoxidereductase(glutaredoxin) (GRX)
   glutaredoxin(reduced) + Hydrogenperoxide -> glutaredoxin(oxidized) + 2 H2O  (cytosol)
   Genes: (PCYB_012480 or PCYB_127620) and PCYB_084290

3. glutaredoxinreductase (GRXR), EC 1.8.4.2
   glutaredoxin(oxidized) + 2 Reducedglutathione -> glutaredoxin(reduced) + Oxidizedglutathione  (cytosol)
   Genes: PCYB_084290

4. glutathioneoxidoreductase (GTHOrc)
   Oxidizedglutathione + H+ + Nicotinamideadeninedinucleotidephosphate-reduced <-> 2 Reducedglutathione + Nicotinamideadeninedinucleotidephosphate  (cytosol)
   Genes: (PCYB_073140 or PCYB_133740) or (PCYB_073140 or PCYB_133740)

5. glutathioneperoxidase (GTHP)
   2 Reducedglutathione + Hydrogenperoxide <-> Oxidizedglutathione + 2 H2O  (cytosol)
   Genes: PCYB_132070 or (PCYB_012480 or PCYB_127620) or (PCYB_011630 or PCYB_084470)

6. Plasmoredoxinreductase(Glutathione) (PLRXR)
   Oxidizedglutathione + plasmoredoxin,reduced -> 2 Reducedglutathione + plasmoredoxin,oxidized  (cytosol)
   Genes: PCYB_084560

7. Thioredoxinreductase(Glutathione) (TRDR4)
   Oxidizedglutathione + Reducedthioredoxin <-> 2 Reducedglutathione + Oxidizedthioredoxin  (cytosol)
   Genes: PCYB_125790

8. hydrogenperoxidereductase(thioredoxin) (THIORDX)
   Hydrogenperoxide + Reducedthioredoxin <-> 2 H2O + Oxidizedthioredoxin  (cytosol)
   Genes: PCYB_132070 and (((PCYB_012480 or PCYB_127620) and PCYB_125790) or (PCYB_125790) or ((PCYB_012480 or PCYB_127620)))

9. thioredoxinreductase(NADPH) (TRDR), EC 1.6.4.5, 1.8.1.9
   H+ + Nicotinamideadeninedinucleotidephosphate-reduced + Oxidizedthioredoxin -> Nicotinamideadeninedinucleotidephosphate + Reducedthioredoxin  (cytosol)
   Genes: (PCYB_073140 or PCYB_133740) and PCYB_125790

10. Plasmoredoxinreductase(Glutathione) (PLRXR2)
   plasmoredoxin,oxidized + Reducedthioredoxin -> plasmoredoxin,reduced + Oxidizedthioredoxin  (cytosol)
   Genes: PCYB_125790 and PCYB_084560

11. glutaredoxinreductase(plasmoredoxin) (GRXR2)
   glutaredoxin(oxidized) + plasmoredoxin,reduced -> glutaredoxin(reduced) + plasmoredoxin,oxidized  (cytosol)
   Genes: PCYB_084560 and PCYB_084290

12. Hydrogenperoxidereductase(plasmoredoxin) (PLRX)
   Hydrogenperoxide + plasmoredoxin,reduced -> 2 H2O + plasmoredoxin,oxidized  (cytosol)
   Genes: (PCYB_012480 or PCYB_127620) and PCYB_084560

13. superoxidedismutase,lysosome (SPODMl)
   2 H+ + 2 Superoxideanion -> Hydrogenperoxide + O2  (lysosome)

14. superoxidedismutase (SPODMm), EC 1.15.1.1
   2 H+ + 2 Superoxideanion -> Hydrogenperoxide + O2  (mitochondrion)
   Genes: PCYB_113430

15. hydrogenperoxidereductase(thioredoxin),mitochondrial (THIORDXm), EC 1.11.1.15, 1.11.1.16
   Hydrogenperoxide + Reducedthioredoxin <-> 2 H2O + Oxidizedthioredoxin  (mitochondrion)
   Genes: PCYB_121860 and (PCYB_012480 or PCYB_127620)

16. Thioredoxinreductase(Glutathione) (TRDR4m)
   Oxidizedglutathione + Reducedthioredoxin <-> 2 Reducedglutathione + Oxidizedthioredoxin  (mitochondrion)
   Genes: PCYB_121860

17. glutathioneperoxidase (GTHP_mt)
   2 Reducedglutathione + Hydrogenperoxide <-> Oxidizedglutathione + 2 H2O  (mitochondrion)
   Genes: PCYB_012480 or PCYB_127620

18. thioredoxinreductase(NADPH) (TRDRm), EC 1.6.4.5, 1.8.1.9
   H+ + Nicotinamideadeninedinucleotidephosphate-reduced + Oxidizedthioredoxin -> Nicotinamideadeninedinucleotidephosphate + Reducedthioredoxin  (mitochondrion)
   Genes: PCYB_121860 and (PCYB_073140 or PCYB_133740)

19. Proteindisulfide-isomerase (DSBCGT)
   2 Reducedglutathione + protein disulfide isomerase II oxidized -> Oxidizedglutathione + protein disulfide isomerase II reduced  (endoplasmic reticulum)
   Genes: PCYB_051340 or PCYB_094000 or PCYB_121130 or PCYB_124240 or PCYB_072690 or PCYB_093360 or PCYB_093000

20. Proteindisulfide-isomerase (DSBGGT)
   periplasmic disulfide isomerasethiol disulphide oxidase oxidized + 2 Reducedglutathione -> periplasmic disulfide isomerasethiol disulphide oxidase reduced + Oxidizedglutathione  (endoplasmic reticulum)
   Genes: PCYB_051340 or PCYB_094000 or PCYB_121130 or PCYB_124240 or PCYB_072690 or PCYB_093360 or PCYB_093000

21. AOPreduction(plasmoredoxin,apicoplast) (AOPR2c)
   antioxidantprotein(oxidized) + plasmoredoxin,reduced -> antioxidantprotein(reduced) + plasmoredoxin,oxidized  (chloroplast)
   Genes: PCYB_022410

22. Hydrogenperoxidereductase(AOP,apicoplast) (AOPRXc)
   antioxidantprotein(reduced) + Hydrogenperoxide -> antioxidantprotein(oxidized) + 2 H2O  (chloroplast)
   Genes: PCYB_022410

23. AOPreduction(glutaredoxin,apicoplast) (AOPRc)
   antioxidantprotein(oxidized) + glutaredoxin(reduced) -> antioxidantprotein(reduced) + glutaredoxin(oxidized)  (chloroplast)
   Genes: PCYB_022410

24. glutaredoxinreductase,apicoplast (GRXRc)
   glutaredoxin(oxidized) + 2 Reducedglutathione -> glutaredoxin(reduced) + Oxidizedglutathione  (chloroplast)

25. glutathioneoxidoreductase(apicoplast) (GTHOrh)
   Oxidizedglutathione + H+ + Nicotinamideadeninedinucleotidephosphate-reduced <-> 2 Reducedglutathione + Nicotinamideadeninedinucleotidephosphate  (chloroplast)
   Genes: PCYB_073140 or PCYB_133740

26. glutathioneperoxidase(apicoplast) (GTHP_api)
   2 Reducedglutathione + Hydrogenperoxide <-> Oxidizedglutathione + 2 H2O  (chloroplast)
   Genes: PCYB_132070 or PCYB_022410

27. Plasmoredoxinreductase(Glutathione,apicoplast) (PLRXRc)
   Oxidizedglutathione + plasmoredoxin,reduced -> 2 Reducedglutathione + plasmoredoxin,oxidized  (chloroplast)